Tryptophan metabolism in Belliella baltica (strain DSM 15883 / CIP 108006 / LMG 21964 / BA134)
Subsystem of Path2Models BMID000000142667, a genome-scale metabolic model of Belliella baltica (strain DSM 15883 / CIP 108006 / LMG 21964 / BA134). It holds 12 reactions and 13 genes.
The model assigns no subsystems; reactions are grouped by the KEGG pathway of their KEGG reaction, so a group may be only a fragment of its pathway. Arrows are two-way because the pipeline did not curate directions.

reaction | equation | compartment | EC | gene rule | PMID
Acetyl-CoA:acetyl-CoA C-acetyltransferase | CoA + acetoacetyl-CoA(4-) ⇌ 2 acetyl-CoA(4-) | intracellular | 2.3.1.16, 2.3.1.9 | Belba_3205 | -
3-Hydroxyanthranilate:oxygen 3,4-oxidoreductase (decyclizing) | H(+) + cis,cis-2-amino-3-(3-oxoprop-1-enyl)but-2-enedioate ⇌ 3-hydroxyanthranilate + dioxygen | intracellular | 1.13.11.6 | Belba_0756 | -
3-Hydroxy-L-kynurenine hydrolase | H2O + 3-hydroxy-L-kynurenine zwitterion ⇌ H(+) + L-alanine zwitterion + 3-hydroxyanthranilate | intracellular | 3.7.1.3 | Belba_0757 | -
R02670 | 2 H(+) + 2 hydrogen peroxide + 2 superoxide + Cinnavalininate ⇌ 2 3-hydroxyanthranilate + 4 dioxygen | intracellular | 1.11.1.21, 1.11.1.6 | Belba_0900 or Belba_1922 | -
L-Kynurenine,NADPH:oxygen oxidoreductase (3-hydroxylating) | H2O + NADP(+) + 3-hydroxy-L-kynurenine zwitterion ⇌ H(+) + L-kynurenine zwitterion + dioxygen + NADPH | intracellular | 1.14.13.9 | Belba_0758 | -
L-Kynurenine hydrolase | H2O + L-kynurenine zwitterion ⇌ H(+) + anthranilate + L-alanine zwitterion | intracellular | 3.7.1.3 | Belba_0757 | -
Formylkynurenine hydrolase | H(+) + N-formylanthranilate + L-alanine zwitterion ⇌ N-formyl-L-kynurenine zwitterion + H2O | intracellular | 3.7.1.3 | Belba_0757 | -
L-tryptophan:oxygen 2,3-oxidoreductase (decyclizing) | dioxygen + L-tryptophan zwitterion ⇌ N-formyl-L-kynurenine zwitterion | intracellular | 1.13.11.11, 1.13.11.52 | Belba_3044 | -
(S)-3-Hydroxybutanoyl-CoA hydro-lyase | H2O + crotonoyl-CoA(4-) ⇌ (S)-3-hydroxybutanoyl-CoA(4-) | intracellular | 4.2.1.-, 4.2.1.116, 4.2.1.17, 4.2.1.55 | Belba_0103 | -
(S)-3-Hydroxybutanoyl-CoA:NAD+ oxidoreductase | H(+) + NADH(2-) + acetoacetyl-CoA(4-) ⇌ (S)-3-hydroxybutanoyl-CoA(4-) + NAD(+) | intracellular | 1.1.1.157, 1.1.1.211, 1.1.1.35 | Belba_1013 or Belba_2930 or Belba_3013 | -
2-oxoadipate dehydrogenase complex | CoA + 2-oxoadipate(2-) + NAD(+) ⇌ NADH(2-) + CO(2) + glutaryl-CoA(5-) | intracellular | 1.2.1.52, 1.2.4.2, 1.8.1.4, 2.3.1.61 | Belba_1340 | -
Glutaryl-CoA:(acceptor) 2,3-oxidoreductase (decarboxylating) | CO(2) + crotonoyl-CoA(4-) + a reduced electron-transfer flavoprotein ⇌ Electron-transferring flavoprotein + glutaryl-CoA(5-) | intracellular | 1.3.8.6, 1.3.99.7 | Belba_3045 | -